A KEGG organism pathway
Organism: Wolbachia endosymbiont of Delia radicum (Prokaryotes > Bacteria > Alphaproteobacteria > Wolbachia)
Genes are placed on KEGG's reference pathway by orthology. The organism may not use every step.

Reaction sequence 1
1. Acetyl-[acyl-carrier protein] + Malonyl-[acyl-carrier protein] => Acetoacetyl-[acp]. Acetyl-[acyl-carrier protein] + Malonyl-[acyl-carrier protein] <=> Acetoacetyl-[acp] + CO2 + Acyl-carrier protein (R04355, EC 2.3.1.179). Catalysed by 3-oxoacyl-[acyl-carrier-protein] synthase II: fabF (L2227_05925).
2. Acetoacetyl-[acp] <=> (3R)-3-Hydroxybutanoyl-[acyl-carrier protein]. (3R)-3-Hydroxybutanoyl-[acyl-carrier protein] + NADP+ <=> Acetoacetyl-[acp] + NADPH + H+ (R04533, EC 1.1.1.100). Catalysed by 3-oxoacyl-[acyl-carrier protein] reductase: fabG (L2227_01315).
3. (3R)-3-Hydroxybutanoyl-[acyl-carrier protein] <=> But-2-enoyl-[acyl-carrier protein]. (3R)-3-Hydroxybutanoyl-[acyl-carrier protein] <=> But-2-enoyl-[acyl-carrier protein] + H2O (R04428, EC 4.2.1.59). Catalysed by 3-hydroxyacyl-[acyl-carrier-protein] dehydratase: fabZ (L2227_02395).
4. But-2-enoyl-[acyl-carrier protein] <=> Butyryl-[acp]. Butyryl-[acp] + NAD+ <=> But-2-enoyl-[acyl-carrier protein] + NADH + H+ (R04429, EC 1.3.1.9). Catalysed by enoyl-[acyl-carrier protein] reductase I: L2227_04825; enoyl-[acyl-carrier protein] reductase II: L2227_06295. Alternatively: Butyryl-[acp] + NADP+ <=> But-2-enoyl-[acyl-carrier protein] + NADPH + H+ (R04430, EC 1.3.1.10). Catalysed by enoyl-[acyl-carrier protein] reductase I: L2227_04825.
5. Butyryl-[acp] + Malonyl-[acyl-carrier protein] => 3-Oxohexanoyl-[acp]. Butyryl-[acp] + Malonyl-[acyl-carrier protein] <=> 3-Oxohexanoyl-[acp] + CO2 + Acyl-carrier protein (R04952, EC 2.3.1.179). Catalysed by 3-oxoacyl-[acyl-carrier-protein] synthase II: fabF.
6. 3-Oxohexanoyl-[acp] <=> (3R)-3-Hydroxyhexanoyl-[acyl-carrier protein]. (3R)-3-Hydroxyhexanoyl-[acyl-carrier protein] + NADP+ <=> 3-Oxohexanoyl-[acp] + NADPH + H+ (R04953, EC 1.1.1.100). Catalysed by 3-oxoacyl-[acyl-carrier protein] reductase: fabG.
7. (3R)-3-Hydroxyhexanoyl-[acyl-carrier protein] <=> trans-Hex-2-enoyl-[acp]. (3R)-3-Hydroxyhexanoyl-[acyl-carrier protein] <=> trans-Hex-2-enoyl-[acp] + H2O (R04954, EC 4.2.1.59). Catalysed by 3-hydroxyacyl-[acyl-carrier-protein] dehydratase: fabZ.
8. trans-Hex-2-enoyl-[acp] <=> Hexanoyl-[acp]. Hexanoyl-[acp] + NAD+ <=> trans-Hex-2-enoyl-[acp] + NADH + H+ (R04955, EC 1.3.1.9). Catalysed by enoyl-[acyl-carrier protein] reductase I: L2227_04825; enoyl-[acyl-carrier protein] reductase II: L2227_06295. Alternatively: Hexanoyl-[acp] + NADP+ <=> trans-Hex-2-enoyl-[acp] + NADPH + H+ (R04956, EC 1.3.1.10). Catalysed by enoyl-[acyl-carrier protein] reductase I: L2227_04825.
9. Hexanoyl-[acp] + Malonyl-[acyl-carrier protein] => 3-Oxooctanoyl-[acp]. Hexanoyl-[acp] + Malonyl-[acyl-carrier protein] <=> 3-Oxooctanoyl-[acp] + CO2 + Acyl-carrier protein (R04957, EC 2.3.1.179). Catalysed by 3-oxoacyl-[acyl-carrier-protein] synthase II: fabF.
10. 3-Oxooctanoyl-[acp] <=> (3R)-3-Hydroxyoctanoyl-[acyl-carrier protein]. (3R)-3-Hydroxyoctanoyl-[acyl-carrier protein] + NADP+ <=> 3-Oxooctanoyl-[acp] + NADPH + H+ (R04536, EC 1.1.1.100). Catalysed by 3-oxoacyl-[acyl-carrier protein] reductase: fabG.
11. (3R)-3-Hydroxyoctanoyl-[acyl-carrier protein] <=> trans-Oct-2-enoyl-[acp]. (3R)-3-Hydroxyoctanoyl-[acyl-carrier protein] <=> trans-Oct-2-enoyl-[acp] + H2O (R04537, EC 4.2.1.59). Catalysed by 3-hydroxyacyl-[acyl-carrier-protein] dehydratase: fabZ.
12. trans-Oct-2-enoyl-[acp] <=> Octanoyl-[acp]. Octanoyl-[acp] + NAD+ <=> trans-Oct-2-enoyl-[acp] + NADH + H+ (R04958, EC 1.3.1.9). Catalysed by enoyl-[acyl-carrier protein] reductase I: L2227_04825; enoyl-[acyl-carrier protein] reductase II: L2227_06295. Alternatively: Octanoyl-[acp] + NADP+ <=> trans-Oct-2-enoyl-[acp] + NADPH + H+ (R04959, EC 1.3.1.10). Catalysed by enoyl-[acyl-carrier protein] reductase I: L2227_04825.
13. Octanoyl-[acp] + Malonyl-[acyl-carrier protein] => 3-Oxodecanoyl-[acp]. Octanoyl-[acp] + Malonyl-[acyl-carrier protein] <=> 3-Oxodecanoyl-[acp] + CO2 + Acyl-carrier protein (R04960, EC 2.3.1.179). Catalysed by 3-oxoacyl-[acyl-carrier-protein] synthase II: fabF.
14. 3-Oxodecanoyl-[acp] <=> (3R)-3-Hydroxydecanoyl-[acyl-carrier protein]. (3R)-3-Hydroxydecanoyl-[acyl-carrier protein] + NADP+ <=> 3-Oxodecanoyl-[acp] + NADPH (R04534, EC 1.1.1.100). Catalysed by 3-oxoacyl-[acyl-carrier protein] reductase: fabG.
15. (3R)-3-Hydroxydecanoyl-[acyl-carrier protein] <=> trans-Dec-2-enoyl-[acp]. (3R)-3-Hydroxydecanoyl-[acyl-carrier protein] <=> trans-Dec-2-enoyl-[acp] + H2O (R04535, EC 4.2.1.59). Catalysed by 3-hydroxyacyl-[acyl-carrier-protein] dehydratase: fabZ.
16. trans-Dec-2-enoyl-[acp] <=> Decanoyl-[acp]. Decanoyl-[acp] + NAD+ <=> trans-Dec-2-enoyl-[acp] + NADH + H+ (R04961, EC 1.3.1.9). Catalysed by enoyl-[acyl-carrier protein] reductase I: L2227_04825; enoyl-[acyl-carrier protein] reductase II: L2227_06295. Alternatively: Decanoyl-[acp] + NADP+ <=> trans-Dec-2-enoyl-[acp] + NADPH + H+ (R04962, EC 1.3.1.10). Catalysed by enoyl-[acyl-carrier protein] reductase I: L2227_04825.
17. Decanoyl-[acp] + Malonyl-[acyl-carrier protein] => 3-Oxododecanoyl-[acp]. Decanoyl-[acp] + Malonyl-[acyl-carrier protein] <=> 3-Oxododecanoyl-[acp] + CO2 + Acyl-carrier protein (R04963, EC 2.3.1.179). Catalysed by 3-oxoacyl-[acyl-carrier-protein] synthase II: fabF.
18. 3-Oxododecanoyl-[acp] <=> (3R)-3-Hydroxydodecanoyl-[acyl-carrier protein]. (3R)-3-Hydroxydodecanoyl-[acyl-carrier protein] + NADP+ <=> 3-Oxododecanoyl-[acp] + NADPH + H+ (R04964, EC 1.1.1.100). Catalysed by 3-oxoacyl-[acyl-carrier protein] reductase: fabG.
19. (3R)-3-Hydroxydodecanoyl-[acyl-carrier protein] <=> trans-Dodec-2-enoyl-[acp]. (3R)-3-Hydroxydodecanoyl-[acyl-carrier protein] <=> trans-Dodec-2-enoyl-[acp] + H2O (R04965, EC 4.2.1.59). Catalysed by 3-hydroxyacyl-[acyl-carrier-protein] dehydratase: fabZ.
20. trans-Dodec-2-enoyl-[acp] <=> Dodecanoyl-[acyl-carrier protein]. Dodecanoyl-[acyl-carrier protein] + NAD+ <=> trans-Dodec-2-enoyl-[acp] + NADH + H+ (R04724, EC 1.3.1.9). Catalysed by enoyl-[acyl-carrier protein] reductase I: L2227_04825; enoyl-[acyl-carrier protein] reductase II: L2227_06295. Alternatively: Dodecanoyl-[acyl-carrier protein] + NADP+ <=> trans-Dodec-2-enoyl-[acp] + NADPH + H+ (R04725, EC 1.3.1.10). Catalysed by enoyl-[acyl-carrier protein] reductase I: L2227_04825.
21. Dodecanoyl-[acyl-carrier protein] + Malonyl-[acyl-carrier protein] => 3-Oxotetradecanoyl-[acp]. Dodecanoyl-[acyl-carrier protein] + Malonyl-[acyl-carrier protein] <=> 3-Oxotetradecanoyl-[acp] + CO2 + Acyl-carrier protein (R04726, EC 2.3.1.179). Catalysed by 3-oxoacyl-[acyl-carrier-protein] synthase II: fabF.
22. 3-Oxotetradecanoyl-[acp] <=> (3R)-3-Hydroxytetradecanoyl-[acyl-carrier protein]. (3R)-3-Hydroxytetradecanoyl-[acyl-carrier protein] + NADP+ <=> 3-Oxotetradecanoyl-[acp] + NADPH + H+ (R04566, EC 1.1.1.100). Catalysed by 3-oxoacyl-[acyl-carrier protein] reductase: fabG.
23. (3R)-3-Hydroxytetradecanoyl-[acyl-carrier protein] <=> trans-Tetradec-2-enoyl-[acp]. (3R)-3-Hydroxytetradecanoyl-[acyl-carrier protein] <=> trans-Tetradec-2-enoyl-[acp] + H2O (R04568, EC 4.2.1.59). Catalysed by 3-hydroxyacyl-[acyl-carrier-protein] dehydratase: fabZ.
24. trans-Tetradec-2-enoyl-[acp] <=> Tetradecanoyl-[acp]. Tetradecanoyl-[acp] + NAD+ <=> trans-Tetradec-2-enoyl-[acp] + NADH + H+ (R04966, EC 1.3.1.9). Catalysed by enoyl-[acyl-carrier protein] reductase I: L2227_04825; enoyl-[acyl-carrier protein] reductase II: L2227_06295. Alternatively: Tetradecanoyl-[acp] + NADP+ <=> trans-Tetradec-2-enoyl-[acp] + NADPH + H+ (R04967, EC 1.3.1.10). Catalysed by enoyl-[acyl-carrier protein] reductase I: L2227_04825.
25. Tetradecanoyl-[acp] + Malonyl-[acyl-carrier protein] => 3-Oxohexadecanoyl-[acp]. Tetradecanoyl-[acp] + Malonyl-[acyl-carrier protein] <=> 3-Oxohexadecanoyl-[acp] + CO2 + Acyl-carrier protein (R04968, EC 2.3.1.179). Catalysed by 3-oxoacyl-[acyl-carrier-protein] synthase II: fabF.
26. 3-Oxohexadecanoyl-[acp] <=> (3R)-3-Hydroxypalmitoyl-[acyl-carrier protein]. (3R)-3-Hydroxypalmitoyl-[acyl-carrier protein] + NADP+ <=> 3-Oxohexadecanoyl-[acp] + NADPH + H+ (R04543, EC 1.1.1.100). Catalysed by 3-oxoacyl-[acyl-carrier protein] reductase: fabG.
27. (3R)-3-Hydroxypalmitoyl-[acyl-carrier protein] <=> trans-Hexadec-2-enoyl-[acp]. (3R)-3-Hydroxypalmitoyl-[acyl-carrier protein] <=> trans-Hexadec-2-enoyl-[acp] + H2O (R04544, EC 4.2.1.59). Catalysed by 3-hydroxyacyl-[acyl-carrier-protein] dehydratase: fabZ.
28. trans-Hexadec-2-enoyl-[acp] <=> Hexadecanoyl-[acp]. Hexadecanoyl-[acp] + NAD+ <=> trans-Hexadec-2-enoyl-[acp] + NADH + H+ (R04969, EC 1.3.1.9). Catalysed by enoyl-[acyl-carrier protein] reductase I: L2227_04825; enoyl-[acyl-carrier protein] reductase II: L2227_06295. Alternatively: Hexadecanoyl-[acp] + NADP+ <=> trans-Hexadec-2-enoyl-[acp] + NADPH + H+ (R04970, EC 1.3.1.10). Catalysed by enoyl-[acyl-carrier protein] reductase I: L2227_04825.

Reaction sequence 2 (genes listed for only part of it)
1. Acetyl-CoA <=> Malonyl-CoA. Reaction R00742. No gene is listed for this step.
2. Malonyl-CoA => Malonyl-[acyl-carrier protein]. Malonyl-CoA + Acyl-carrier protein <=> CoA + Malonyl-[acyl-carrier protein] (R01626, EC 2.3.1.39). Catalysed by [acyl-carrier-protein] S-malonyltransferase: fabD (L2227_00475).
3. From the substrate of step 1: Acetyl-CoA => Acetyl-[acyl-carrier protein]. Reaction R01624. No gene is listed for this step.
4. Acetyl-[acyl-carrier protein] + Malonyl-[acyl-carrier protein] => Acetoacetyl-[acp]. Reaction R04355 (fabF), as in step 1 of reaction sequence 1.
Alternative to steps 3-4: Acetyl-CoA + Malonyl-[acyl-carrier protein] => Acetoacetyl-[acp]. Acetyl-CoA + Malonyl-[acyl-carrier protein] <=> Acetoacetyl-[acp] + CoA + CO2 (R10707, EC 2.3.1.180). Catalysed by 3-oxoacyl-[acyl-carrier-protein] synthase III: L2227_05600.

Further reactions
Acyl-[acyl-carrier protein] + Malonyl-[acyl-carrier protein] => 3-Oxoacyl-[acyl-carrier protein]. Acyl-[acyl-carrier protein] + Malonyl-[acyl-carrier protein] <=> 3-Oxoacyl-[acyl-carrier protein] + CO2 + Acyl-carrier protein (R02768, EC 2.3.1.179). Catalysed by 3-oxoacyl-[acyl-carrier-protein] synthase II: fabF.
3-Oxoacyl-[acyl-carrier protein] <=> (3R)-3-Hydroxyacyl-[acyl-carrier protein]. (3R)-3-Hydroxyacyl-[acyl-carrier protein] + NADP+ <=> 3-Oxoacyl-[acyl-carrier protein] + NADPH + H+ (R02767, EC 1.1.1.100). Catalysed by 3-oxoacyl-[acyl-carrier protein] reductase: fabG.
(3R)-3-Hydroxyacyl-[acyl-carrier protein] <=> trans-2,3-Dehydroacyl-[acyl-carrier protein]. (3R)-3-Hydroxyacyl-[acyl-carrier protein] <=> trans-2,3-Dehydroacyl-[acyl-carrier protein] + H2O (R10208, EC 4.2.1.59). Catalysed by 3-hydroxyacyl-[acyl-carrier-protein] dehydratase: fabZ.
trans-2,3-Dehydroacyl-[acyl-carrier protein] <=> Acyl-[acyl-carrier protein]. Acyl-[acyl-carrier protein] + NAD+ <=> trans-2,3-Dehydroacyl-[acyl-carrier protein] + NADH + H+ (R01403, EC 1.3.1.9). Catalysed by enoyl-[acyl-carrier protein] reductase I: L2227_04825; enoyl-[acyl-carrier protein] reductase II: L2227_06295.
trans-2,3-Dehydroacyl-[acyl-carrier protein] <=> Acyl-[acyl-carrier protein]. Acyl-[acyl-carrier protein] + NADP+ <=> trans-2,3-Dehydroacyl-[acyl-carrier protein] + NADPH + H+ (R01404, EC 1.3.1.10). Catalysed by enoyl-[acyl-carrier protein] reductase I: L2227_04825.
Hexadecanoyl-[acp] + Malonyl-[acyl-carrier protein] => 3-Oxostearoyl-[acp]. Hexadecanoyl-[acp] + Malonyl-[acyl-carrier protein] <=> 3-Oxostearoyl-[acp] + Acyl-carrier protein + CO2 (R07762, EC 2.3.1.179). Catalysed by 3-oxoacyl-[acyl-carrier-protein] synthase II: fabF.
3-Oxostearoyl-[acp] <=> (3R)-3-Hydroxyoctadecanoyl-[acyl-carrier protein]. 3-Oxostearoyl-[acp] + NADPH + H+ <=> (3R)-3-Hydroxyoctadecanoyl-[acyl-carrier protein] + NADP+ (R07763, EC 1.1.1.100). Catalysed by 3-oxoacyl-[acyl-carrier protein] reductase: fabG.
(3R)-3-Hydroxyoctadecanoyl-[acyl-carrier protein] <=> (2E)-Octadecenoyl-[acp]. (3R)-3-Hydroxyoctadecanoyl-[acyl-carrier protein] <=> (2E)-Octadecenoyl-[acp] + H2O (R07764, EC 2.3.1.-, 4.2.1.-). Catalysed by 3-hydroxyacyl-[acyl-carrier-protein] dehydratase: fabZ.
(2E)-Octadecenoyl-[acp] <=> Octadecanoyl-[acyl-carrier protein]. (2E)-Octadecenoyl-[acp] + NADH + H+ <=> Octadecanoyl-[acyl-carrier protein] + NAD+ (R07765, EC 1.3.1.9). Catalysed by enoyl-[acyl-carrier protein] reductase I: L2227_04825; enoyl-[acyl-carrier protein] reductase II: L2227_06295.

Other genes on the map
acpP (L2227_05920): acyl carrier protein [K02078]

This pathway is Fatty acid biosynthesis - Wolbachia endosymbiont of Delia radicum.
KEGG pathway wej00061
Class: Metabolism > Lipid metabolism

Modules complete in this genome
Fatty acid biosynthesis, elongation (M00083)
